2775506928_genes (wtscott31/megasphaera-mjr8396c-gem): L-cysteine biosynthesis III (from L-homocysteine)
Organism: Megasphaera sp. MJR8396C
6 reactions and 5 genes.

reaction | equation | compartment | EC | gene rule | PMID
rxn00742_c0: L-cystathionine cysteine-lyase (deaminating; 2-oxobutanoate-forming) | H2O + Cystathionine => NH3 + 2-Oxobutyrate + L-Cysteine | cytosol | 4.4.1.1, 4.4.1.28 | 2776381814 or 2776382424 or 2776383082 or 2776383345 or 2776383406 | -
rxn00566_c0: L-Cysteine hydrogen-sulfide-lyase (deaminating; pyruvate-forming) | H2O + L-Cysteine => H+ + Pyruvate + NH3 + H2S | cytosol | 4.4.1.1, 4.4.1.28 | 2776381814 or 2776382424 or 2776383082 or 2776383345 or 2776383406 | -
rxn01735_c0: L-Cystine L-Cysteine-lyase (deaminating) | H2O + L-Cystine <=> Pyruvate + NH3 + Thiocysteine | cytosol | 4.4.1.1, 4.4.1.28 | 2776381814 or 2776382424 or 2776383082 or 2776383345 or 2776383406 | -
rxn03263_c0: Selenomethionine methanethiol-lyase (deaminating) | H2O + Selenomethionine <=> NH3 + 2-Oxobutyrate + Methaneselenol | cytosol | 4.4.1.11 | 2776381814 or 2776382424 or 2776383082 or 2776383345 or 2776383406 | -
rxn03374_c0: Selenocystathionine Lysteine-lyase (deaminating) | H2O + Selenocystathionine <=> NH3 + 2-Oxobutyrate + Selenocysteine | cytosol | 4.4.1.1, 4.4.1.28 | 2776381814 or 2776382424 or 2776383082 or 2776383345 or 2776383406 | -
rxn14167_c0: 2-Aminobut-2-enoate aminohydrolase (spontaneous) | H2O + 2-Aminobut-2-enoate => NH3 + 2-Oxobutyrate | cytosol | 4.4.1.11 | 2776381814 or 2776382424 or 2776383082 or 2776383345 or 2776383406 | -

Genes: 2776381814, 2776382424, 2776383082, 2776383345, 2776383406